One subsystem of Skeletal Muscle ['T3(81448)'] (ACabbia/tissueModels-distance), a genome-scale metabolic model of an organism or community that the file does not name: 3 reactions and 3 genes.
The model file names no subsystems; reactions are grouped by the subsystem or pathway that their identifiers have in BiGG, VMH, KEGG or MetaCyc, so a group may be only a fragment of its pathway.

1. catalase A, peroxisomal, EC 1.11.1.21, 1.11.1.6
   2 hydrogen peroxide → 2 H2O + dioxygen  (peroxisome)
   Genes: HGNC:1516

2. phenylalanine transaminase, EC 2.6.1.1, 2.6.1.5, 2.6.1.57
   2-oxoglutarate(2-) + L-phenylalanine ⇌ L-glutamate(1-) + keto-phenylpyruvate  (cytoplasm)
   Genes: HGNC:4432

3. tyrosine transaminase, EC 2.6.1.1, 2.6.1.5, 2.6.1.57
   2-oxoglutarate(2-) + L-tyrosine ⇌ 3-(4-hydroxyphenyl)pyruvate + L-glutamate(1-)  (cytoplasm)
   Genes: HGNC:11573 or HGNC:4432

Subsystem: Tyrosine, Tryptophan, and Phenylalanine Metabolism